400673.7 (emmamglass/PATHGENN): Pyruvate metabolism
Organism: Legionella pneumophila str. Corby
10 reactions and 14 genes.
The model file names no subsystems; reactions are grouped by the subsystem or pathway that their identifiers have in BiGG, VMH, KEGG or MetaCyc, so a group may be only a fragment of its pathway.
The model names genes by KEGG entries, such as pecq:AD017_30410. These are probably homologs, not this organism's own genes.

- Acetylphosphate + H2O -> Phosphate + Acetate + H+ in the cytosol. Acylphosphatase (EC 3.6.1.7), encoded by pecq:AD017_30410 or lpo:LPO_1954.
- ATP + Acetate -> Acetyl adenylate + PPi in the cytosol. ATP:acetate adenylyltransferase (EC 6.2.1.1), encoded by lpc:LPC_0147 or lok:Loa_02491.
- CoA + Acetyl adenylate <-> AMP + Acetyl-CoA + H+ in the cytosol. Acetyl Adenylate:Coa Acetyltransferase (EC 6.2.1.1), encoded by lpc:LPC_0147 or lok:Loa_02491.
- (R)-S-Lactoylglutathione + H2O <-> D-Lactate + GSH + H+ in the cytosol. Glyoxalase Ii (EC 3.1.2.6), encoded by paef:R50345_12285 or lpc:LPC_0719 or tped:TPE_0046.
- (R)-S-Lactoylglutathione <-> 2-Oxopropanal + GSH in the cytosol. (R)-S-Lactoylglutathione methylglyoxal-lyase (isomerizing) (EC 4.4.1.5), encoded by lpn:lpg1882.
- NAD + L-Malate <-> NADH + CO2 + Pyruvate in the cytosol. 'malic' enzyme (EC 1.1.1.38, 1.1.1.39), encoded by lpc:LPC_0705 or lpc:LPC_3286.
- H2O + ATP + Pyruvate -> Phosphate + AMP + Phosphoenolpyruvate + 3 H+ in the cytosol. ATP:pyruvate, water phosphotransferase (EC 2.7.9.2), encoded by lpc:LPC_2490.
- H2O + CO2 + Phosphoenolpyruvate <-> Oxaloacetate + Phosphate + H+ in the cytosol. Phosphoenolpyruvate Carboxylase (EC 4.1.1.31), encoded by lpc:LPC_1033.
- NTP + Pyruvate <-> NDP + Phosphoenolpyruvate + H+ in the cytosol. NTP:pyruvate O2-phosphotransferase (EC 2.7.1.40), encoded by lpc:LPC_0157.
- NADP + L-Malate <-> NADPH + CO2 + Pyruvate in the cytosol. Malate Dehydrogenase (Oxaloacetate Decarboxylating) (Nadp+) (EC 1.1.1.40), encoded by lpu:LPE509_02564.

Genes: lpc:LPC_1033, lpc:LPC_2490, pecq:AD017_30410, lpo:LPO_1954, paef:R50345_12285, lpc:LPC_0719, tped:TPE_0046, lpc:LPC_0157, lpc:LPC_0705, lpc:LPC_3286, lpn:lpg1882, lpc:LPC_0147, lok:Loa_02491, lpu:LPE509_02564